1307.4627 (emmamglass/PATHGENN): Peptidoglycan biosynthesis
Organism: Streptococcus suis
9 reactions and 8 genes.
The model file names no subsystems; reactions are grouped by the subsystem or pathway that their identifiers have in BiGG, VMH, KEGG or MetaCyc, so a group may be only a fragment of its pathway.
The model names genes by KEGG entries, such as ssut:TL13_1666. These are probably homologs, not this organism's own genes.

1. Undecaprenyl-diphosphate phosphohydrolase, EC 3.6.1.27
   Bactoprenyl diphosphate + H2O -> Phosphate + 2 H+ + Undecaprenylphosphate  (cytosol)
   Genes: ssut:TL13_1666 or ssk:SSUD12_1671

2. Udpmurac(Oyl-L-Ala-D-Gamma-Glu-L-Lys-D-Ala-D-Ala):Undecaprenyl-Phosphate Phospho-N-Acetylmuramoyl-Pentapeptide-Transferase, EC 2.7.8.13
   Undecaprenylphosphate + UDPMurAc(oyl-L-Ala-D-gamma-Glu-L-Lys-D-Ala-D-Ala) <-> MurAc(oyl-L-Ala-D-gamma-Glu-L-Lys-D-Ala-D-Ala)-diphospho- undecaprenol + UMP  (cytosol)
   Genes: ssb:SSUBM407_1621

3. Udp-N-Acetylmuramoyl-L-Alanyl-Gamma-D-Glutamyl-Meso-2,6-Diaminopimeloyl-D-Alanyl-D-Alanine:Undecaprenyl-Phosphate Phospho-N-Acetylmuramoyl-Pentapeptide-Transferase, EC 2.7.8.13
   UDP-N-acetylmuramoyl-L-alanyl-D-glutamyl-6-carboxy-L-lysyl-D-alanyl- D-alanine + Undecaprenylphosphate <-> UMP + Undecaprenyl-diphospho-N-acetylmuramoyl-L-alanyl-D-glutamyl-meso-2-6-diaminopimeloyl-D-alanyl-D-alanine  (cytosol)
   Genes: ssb:SSUBM407_1621

4. Udp-N-Acetyl-D-Glucosamine:Undecaprenyl-Diphospho-N-Acetylmuramoyl-L-Alanyl-Gamma-D-Glutamyl-Meso-2,6-Diaminopimeloyl-D-Alanyl-D-Alanine 4-Beta-N-Acetylglucosaminlytransferase, EC 2.4.1.227
   Undecaprenyl-diphospho-N-acetylmuramoyl-L-alanyl-D-glutamyl-meso-2-6-diaminopimeloyl-D-alanyl-D-alanine + UDP-N-acetylglucosamine <-> Undecaprenyl-diphospho-N-acetylmuramoyl--N-acetylglucosamine-L-ala-D-glu-meso-2-6-diaminopimeloyl-D-ala-D-ala + UDP  (cytosol)
   Genes: sst:SSUST3_0500

5. Udp-N-Acetyl-D-Glucosamine:N-Acetyl-Alpha-D-Muramyl(Oyl-L-Ala-Gamma-D-Glu-L-Lys-D-Ala-D-Ala)-Diphosphoundecaprenol 4-Beta-N-Acetylglucosaminlytransferase, EC 2.4.1.227
   MurAc(oyl-L-Ala-D-gamma-Glu-L-Lys-D-Ala-D-Ala)-diphospho- undecaprenol + UDP-N-acetylglucosamine <-> Undecaprenyl-diphospho-N-acetylmuramoyl-(N-acetylglucosamine)-L-alanyl-gamma-D-glutamyl-L-lysyl-D-alanyl-D-alanine + UDP  (cytosol)
   Genes: sst:SSUST3_0500

6. Udp-N-Acetylmuramoyl-L-Alanyl-D-Glutamate:L-Lysine Gamma-Ligase (Adp-Forming), EC 6.3.2.7
   L-Lysine + UDP-N-acetylmuramoyl-L-alanyl-D-glutamate + ATP -> UDP-N-acetylmuramoyl-L-alanyl-D-glutamyl-L-lysine + ADP + Phosphate + H+  (cytosol)
   Genes: sst:SSUST3_0812

7. Udp-N-Acetylmuramoyl-L-Alanyl-D-Glutamyl-L-Lysine:Alanyl-D-Alanine Ligase (Adp-Forming), EC 6.3.2.10
   ATP + Ala-Ala + UDP-N-acetylmuramoyl-L-alanyl-D-glutamyl-L-lysine <-> UDP-N-acetylmuramoyl-L-alanyl-D-glutamyl-L-lysyl-D-alanyl-D-alanine + ADP + Phosphate + H+  (cytosol)
   Genes: halk:CUU95_12670 or slac:SKTS_14590 or ssui:T15_0618

8. UDP-N-acetylmuramoyl-L-alanyl-D-glutamate:L-lysine ligase, EC 6.3.2.7
   ATP + L-Lysine + UDP-N-acetylmuramoyl-L-alanyl-D-glutamate -> UDP-N-acetylmuramoyl-L-alanyl-gamma-D-glutamyl-L-lysine + ADP + Phosphate + H+  (cytosol)

9. UDP-N-acetylmuramoyl-L-alanyl-D-glutamyl-L-lysine:alanyl-D-alanine, EC 6.3.2.10
   ATP + Ala-Ala + UDP-N-acetylmuramoyl-L-alanyl-gamma-D-glutamyl-L-lysine -> UDPMurAc(oyl-L-Ala-D-gamma-Glu-L-Lys-D-Ala-D-Ala) + ADP + Phosphate + H+  (cytosol)